One subsystem of Lactobacillus gasseri MV-22 (Tjmoutinho/Lactobacillus), a genome-scale metabolic model of Lactobacillus gasseri: 3 reactions and 1 gene.
The model file names no subsystems; reactions are grouped by the subsystem or pathway that their identifiers have in BiGG, VMH, KEGG or MetaCyc, so a group may be only a fragment of its pathway.

reaction | equation | compartment | EC | gene rule | PMID
acetyl-CoA:propanoyl-CoA 2-C-acetyltransferase | Acetyl-CoA + Propionyl-CoA <-> CoA + 2-Methylacetoacetyl-CoA | cytosol | 2.3.1.16, 2.3.1.9 | 559301_._5_._peg_._997 | -
L-Isoleucine:2-oxoglutarate aminotransferase | 2-Oxoglutarate + L-Isoleucine -> L-Glutamate + 3MOP | cytosol | 2.6.1.42 | - | -
L-Leucine:2-oxoglutarate aminotransferase | 2-Oxoglutarate + L-Leucine -> L-Glutamate + 4MOP | cytosol | 2.6.1.42, 2.6.1.6, 2.6.1.67 | - | -

Subsystem: Valine, leucine and isoleucine degradation